Tryptophan metabolism in Streptococcus mitis 11 5
Subsystem of AGORA2 Streptococcus mitis 11 5, a genome-scale metabolic model of Streptococcus mitis 11 5, version 2.01. It holds 13 reactions and 17 genes.

1. 5-Hydroxy-L-Tryptophan Decarboxy-Lyase, EC 4.1.1.28
   5-hydroxy-L-tryptophan + H+ -> CO2 + Serotonin  (cytosol)
   Genes: D064_RS12250 or WP_004254632.1

2. 5-Hydroxykynurenamine Decarboxy-Lyase, EC 4.1.1.28
   5-hydroxykynurenine + H+ -> 5-Hydroxykynurenamine + CO2  (cytosol)
   Genes: WP_004254632.1 or D064_RS12250

3. anthranilate synthase, EC 4.1.3.27
   chorismate + L-glutamine -> anthranilate + L-glutamate + H+ + Pyruvate  (cytosol)
   Genes: 1239792.3.838_1.peg or 1239792.3.839_2.peg

4. anthranilate phosphoribosyltransferase, EC 2.4.2.18
   anthranilate + 5-Phospho-alpha-D-ribose 1-diphosphate -> Diphosphate + N-(5-Phospho-D-ribosyl)anthranilate  (cytosol)
   Genes: 1239792.3.840_5.peg

5. phosphoribosylanthranilate isomerase, EC 5.3.1.24
   N-(5-Phospho-D-ribosyl)anthranilate <-> 1-(2-Carboxyphenylamino)-1-deoxy-D-ribulose 5-phosphate  (cytosol)
   Genes: 1239792.3.842_6.peg

6. indole-3-glycerol-phosphate synthase, EC 4.1.1.48
   1-(2-Carboxyphenylamino)-1-deoxy-D-ribulose 5-phosphate + H+ -> C-(3-Indolyl)-glycerol 3-phosphate + CO2 + H2O  (cytosol)
   Genes: 1239792.3.841_9.peg

7. tryptophan synthase (indoleglycerol phosphate), EC 4.2.1.20
   C-(3-Indolyl)-glycerol 3-phosphate + L-serine -> Glyceraldehyde 3-phosphate + H2O + L-tryptophan  (cytosol)
   Genes: 1239792.3.837_11.peg or 1239792.3.843_11.peg or 1239792.3.844_10.peg

8. (1S,2R)-1-C-(indol-3-yl)glycerol 3-phosphate, EC 4.2.1.20
   C-(3-Indolyl)-glycerol 3-phosphate <-> Glyceraldehyde 3-phosphate + Indole  (cytosol)
   Genes: D064_RS15160 and (D064_RS15155 or D064_RS15120)

9. tryptophan synthase (indole), EC 4.2.1.122, 4.2.1.20
   Indole + L-serine -> H2O + L-tryptophan  (cytosol)
   Genes: (D064_RS15120 or D064_RS15155) and D064_RS15160

10. L-Tryptophan Decarboxy-Lyase, EC 4.1.1.28
   H+ + L-tryptophan -> CO2 + Tryptamine  (cytosol)
   Genes: D064_RS12250 or WP_004254632.1

11. anthranilate synthase 2, EC 4.1.3.27
   chorismate + Ammonium -> anthranilate + H2O + H+ + Pyruvate  (cytosol)
   Genes: D064_RS15130 and D064_RS15135

12. 5-(2-Formylethyl)-4,6-dihydroxypicolinate: NADP+ Oxidoreductase
   5-(beta-Formylethyl)-4,6-dihydroxypicolinate + H2O + NADP+ <-> 5-(beta-Carboxyethyl)-4,6-dihydroxypicolinate + 2 H+ + NADPH  (cytosol)
   Genes: WP_004254313.1 or D064_RS11580

13. 5-(2-Formylethyl)-4,6-dihydroxypicolinate: NAD+ Oxidoreductase
   5-(beta-Formylethyl)-4,6-dihydroxypicolinate + H2O + NAD+ <-> 5-(beta-Carboxyethyl)-4,6-dihydroxypicolinate + 2 H+ + NADH  (cytosol)
   Genes: D064_RS11580 or WP_004254313.1